A KEGG organism pathway
Organism: Streptococcus pneumoniae A026 (serotype 19F) (Prokaryotes > Bacteria > Bacilli > Streptococcus)
Genes are placed on KEGG's reference pathway by orthology. The organism may not use every step.

## Reaction sequence 1
Step 1: D-Fructose 6-phosphate => D-Glucosamine 6-phosphate. L-Glutamine + D-Fructose 6-phosphate <=> L-Glutamate + D-Glucosamine 6-phosphate (R00768, EC 2.6.1.16). Catalysed by glutamine---fructose-6-phosphate transaminase (isomerizing): T308_01300.
Step 2: D-Glucosamine 6-phosphate <=> alpha-D-Glucosamine 1-phosphate. alpha-D-Glucosamine 1-phosphate <=> D-Glucosamine 6-phosphate (R02060, EC 5.4.2.10). Catalysed by phosphoglucosamine mutase: glmM (T308_07105).
Step 3: alpha-D-Glucosamine 1-phosphate => N-Acetyl-alpha-D-glucosamine 1-phosphate. Acetyl-CoA + alpha-D-Glucosamine 1-phosphate <=> CoA + N-Acetyl-alpha-D-glucosamine 1-phosphate (R05332, EC 2.3.1.157). Catalysed by bifunctional UDP-N-acetylglucosamine pyrophosphorylase / glucosamine-1-phosphate N-acetyltransferase: glmU (T308_05675).
Step 4: N-Acetyl-alpha-D-glucosamine 1-phosphate => UDP-N-acetyl-alpha-D-glucosamine. UTP + N-Acetyl-alpha-D-glucosamine 1-phosphate <=> Diphosphate + UDP-N-acetyl-alpha-D-glucosamine (R00416, EC 2.7.7.23). Catalysed by bifunctional UDP-N-acetylglucosamine pyrophosphorylase / glucosamine-1-phosphate N-acetyltransferase: glmU.
Step 5: UDP-N-acetyl-alpha-D-glucosamine => UDP-N-acetyl-3-(1-carboxyvinyl)-D-glucosamine. Phosphoenolpyruvate + UDP-N-acetyl-alpha-D-glucosamine <=> UDP-N-acetyl-3-(1-carboxyvinyl)-D-glucosamine + Orthophosphate (R00660, EC 2.5.1.7). Catalysed by UDP-N-acetylglucosamine 1-carboxyvinyltransferase: T308_05245, T308_09235.
Step 6: UDP-N-acetyl-3-(1-carboxyvinyl)-D-glucosamine => UDP-N-acetylmuramate. UDP-N-acetylmuramate + NAD+ <=> UDP-N-acetyl-3-(1-carboxyvinyl)-D-glucosamine + NADH + H+ (R03191, EC 1.3.1.98). Catalysed by UDP-N-acetylmuramate dehydrogenase: murB (T308_04080). Alternatively: UDP-N-acetylmuramate + NADP+ <=> UDP-N-acetyl-3-(1-carboxyvinyl)-D-glucosamine + NADPH + H+ (R03192, EC 1.3.1.98). Catalysed by UDP-N-acetylmuramate dehydrogenase: murB.

## Reaction sequence 2
Step 1: alpha-D-Glucose => alpha-D-Glucose 6-phosphate. ATP + alpha-D-Glucose <=> ADP + alpha-D-Glucose 6-phosphate (R01786, EC 2.7.1.2). Catalysed by glucokinase: T308_03155.
Step 2: alpha-D-Glucose 6-phosphate <=> D-Glucose 1-phosphate. D-Glucose 1-phosphate <=> alpha-D-Glucose 6-phosphate (R00959, EC 5.4.2.2). Catalysed by phosphoglucomutase: T308_06785.
Step 3: D-Glucose 1-phosphate <=> UDP-glucose. UTP + D-Glucose 1-phosphate <=> Diphosphate + UDP-glucose (R00289, EC 2.7.7.9). Catalysed by UTP--glucose-1-phosphate uridylyltransferase: T308_10005.

## Reaction sequence 3
Step 1: alpha-D-Galactose => alpha-D-Galactose 1-phosphate. ATP + alpha-D-Galactose <=> ADP + alpha-D-Galactose 1-phosphate (R01092, EC 2.7.1.6). Catalysed by galactokinase: T308_08400.
Step 2: alpha-D-Galactose 1-phosphate <=> UDP-alpha-D-galactose. UDP-glucose + alpha-D-Galactose 1-phosphate <=> D-Glucose 1-phosphate + UDP-alpha-D-galactose (R00955, EC 2.7.7.12). Catalysed by UDPglucose--hexose-1-phosphate uridylyltransferase: T308_08300, T308_08395.

## Further reactions
- D-Fructose 6-phosphate <=> D-Mannose 6-phosphate. D-Mannose 6-phosphate <=> D-Fructose 6-phosphate (R00772, EC 5.3.1.8). Catalysed by mannose-6-phosphate isomerase: T308_03440.
- UDP-glucose <=> UDP-alpha-D-galactose (R00291, EC 5.1.3.2). Catalysed by UDP-glucose 4-epimerase: T308_07310, T308_08465, T308_08295.
- D-Glucosamine 6-phosphate => D-Fructose 6-phosphate. D-Glucosamine 6-phosphate + H2O <=> D-Fructose 6-phosphate + Ammonia (R00765, EC 3.5.99.6). Catalysed by glucosamine-6-phosphate deaminase: T308_03955.
- UDP-N-acetyl-alpha-D-glucosamine <=> UDP-N-acetyl-D-mannosamine (R00420, EC 5.1.3.14). Catalysed by UDP-N-acetylglucosamine 2-epimerase (non-hydrolysing): T308_01785.
- N-Acetyl-D-mannosamine 6-phosphate <=> N-Acetyl-D-glucosamine 6-phosphate. N-Acetyl-D-glucosamine 6-phosphate <=> N-Acetyl-D-mannosamine 6-phosphate (R02087, EC 5.1.3.9). Catalysed by N-acylglucosamine-6-phosphate 2-epimerase: T308_07685.
- N-Acetyl-D-glucosamine 6-phosphate => D-Glucosamine 6-phosphate. N-Acetyl-D-glucosamine 6-phosphate + H2O <=> D-Glucosamine 6-phosphate + Acetate (R02059, EC 3.5.1.25). Catalysed by N-acetylglucosamine-6-phosphate deacetylase: T308_09740.
- Chitobiose => N-Acetyl-D-glucosamine. Chitobiose + H2O <=> 2 N-Acetyl-D-glucosamine (R00022, EC 3.2.1.52). Catalysed by hexosaminidase: T308_00220, T308_10260.
- alpha-D-Glucose 6-phosphate <=> beta-D-Fructose 6-phosphate (R02740, EC 5.3.1.9). Catalysed by glucose-6-phosphate isomerase: pgi (T308_09895).
- alpha-D-Glucose 6-phosphate <=> D-Fructose 6-phosphate (R13199, EC 5.3.1.9). Catalysed by glucose-6-phosphate isomerase: pgi.
- D-Glucose 1-phosphate <=> ADP-glucose. ATP + D-Glucose 1-phosphate <=> Diphosphate + ADP-glucose (R00948, EC 2.7.7.27). Catalysed by glucose-1-phosphate adenylyltransferase: glgC (T308_05440), T308_05445.
- D-Mannose => D-Mannose 6-phosphate. Protein N(pi)-phospho-L-histidine + D-Mannose <=> Protein histidine + D-Mannose 6-phosphate (R02630, EC 2.7.1.191). Catalysed by mannose PTS system EIIA component: T308_00250, T308_10375; mannose PTS system EIIAB component: T308_01390; mannose PTS system EIIC component: T308_00240, T308_01385; mannose PTS system EIID component: T308_10360, T308_00245, T308_01380.
- D-Fructose => D-Fructose 6-phosphate. ATP + D-Fructose <=> ADP + D-Fructose 6-phosphate (R00760, EC 2.7.1.4). Catalysed by fructokinase: T308_07860.
- D-Glucose => alpha-D-Glucose 6-phosphate. Protein N(pi)-phospho-L-histidine + D-Glucose <=> Protein histidine + alpha-D-Glucose 6-phosphate (R02738, EC 2.7.1.199). Catalysed by glucose PTS system EIICB or EIICBA component: T308_07680.

## Other genes on the map
- T308_07640: N-acetylneuraminate lyase [K01639; EC 4.1.3.3]

## Compounds on the reference map, across all species
UDP-glucose; D-Glucose; UDP-N-acetyl-alpha-D-glucosamine; UDP-alpha-D-galactose; D-Fructose 6-phosphate; D-Fructose; GDP-mannose; D-Glucose 1-phosphate; CMP-N-acetylneuraminate; N-Acetyl-D-glucosamine; D-Mannose; UDP-glucuronate; D-Xylose; UDP-D-xylose; D-Glucuronate; UDP-N-acetyl-D-galactosamine; D-Arabinose; L-Arabinose; alpha-D-Glucose; N-Acetylneuraminate; D-Mannose 6-phosphate; GDP-L-fucose; D-Glucosamine; D-Galacturonate; D-Glucosamine 6-phosphate; N-Acetyl-D-glucosamine 6-phosphate; GDP-glucose; alpha-D-Galactose 1-phosphate; Chitin; ADP-glucose; CDP-glucose; UDP-D-galacturonate; D-Mannose 1-phosphate; N-Acetyl-D-mannosamine; alpha-D-Glucose 6-phosphate; Pectin; Chitosan; UDP-L-arabinose; GDP-D-mannuronate; alpha-D-Galactose; Ferricytochrome b5; Ferrocytochrome b5; L-Fucose; UDP-N-acetylmuramate; N-Acetyl-D-galactosamine; UDP-N-acetyl-D-mannosamine; CDP-4-dehydro-6-deoxy-D-glucose; GDP-4-dehydro-6-deoxy-D-mannose; UDP-apiose; Chitobiose; CDP-abequose; UDP-L-rhamnose; GDP-L-galactose; 1,4-beta-D-Xylan; Arabinan; N-Acetylmuramate; GDP-6-deoxy-D-talose; L-Fucose 1-phosphate; GDP-6-deoxy-D-mannose; N-Glycoloyl-neuraminate; CDP-3,6-dideoxy-D-glucose; CDP-3,6-dideoxy-D-mannose; CMP-N-glycoloylneuraminate; UDP-alpha-D-galactofuranose; beta-L-Arabinose 1-phosphate; 1-Phospho-alpha-D-galacturonate; UDP-4-dehydro-6-deoxy-D-glucose; N-Acetyl-D-mannosamine 6-phosphate; CDP-4-dehydro-3,6-dideoxy-D-glucose; N-Acetyl-alpha-D-glucosamine 1-phosphate; UDP-N-acetyl-2-amino-2-deoxy-D-glucuronate; UDP-2-acetamido-4-dehydro-2,6-dideoxyglucose; UDP-2-acetamido-4-amino-2,4,6-trideoxy-alpha-D-glucose; UDP-N-acetyl-3-(1-carboxyvinyl)-D-glucosamine; D-Glucuronate 1-phosphate; D-Glucosaminide; alpha-D-Glucosamine 1-phosphate; UDP-N-acetyl-D-mannosaminouronate; N-Acetylneuraminate 9-phosphate; D-Galactosamine 6-phosphate; UDP-6-sulfoquinovose; UDP-N-acetyl-D-galactosaminuronic acid; GDP-L-gulose; UDP-L-Ara4N; UDP-L-Ara4FN; UDP-L-Ara4O; Undecaprenyl phosphate alpha-L-Ara4FN; Undecaprenyl phosphate alpha-L-Ara4N; alpha-D-Arabinopyranose 1-phosphate; N-Acetylmuramic acid 6-phosphate; GDP-D-arabinopyranose; CDP-4-dehydro-3,6-dideoxy-D-glucose epimer; CDP-ascarylose; UDP-4-keto-rhamnose; N-Acetyl-alpha-D-galactosamine 1-phosphate; UDP-L-arabinofuranose; UDP-2,3-diacetamido-2,3-dideoxy-alpha-D-glucuronate; UDP-2,3-diacetamido-2,3-dideoxy-alpha-D-mannuronate; 1,6-Anhydro-N-acetyl-beta-muramate; UDP-2-acetamido-2,6-dideoxy-beta-L-arabino-hexos-4-ulose; UDP-4-amino-4,6-dideoxy-N-acetyl-beta-L-altrosamine; UDP-2,4-bis(acetamido)-2,4,6-trideoxy-beta-L-altropyranose; 2,4-Bis(acetamido)-2,4,6-trideoxy-beta-L-altropyranose; Pseudaminic acid; CMP-pseudaminic acid; UDP-N,N'-diacetylbacillosamine; UDP-2-acetamido-3-amino-2,3-dideoxy-alpha-D-glucuronate; UDP-2-acetamido-2-deoxy-alpha-D-ribo-hex-3-uluronate; N,N'-Diacetyllegionaminate; CMP-N,N'-diacetyllegionaminate; 2,4-Diacetamido-2,4,6-trideoxy-D-mannopyranose; GDP-4-amino-4,6-dideoxy-alpha-D-mannose; GDP-4-acetamido-4,6-dideoxy-alpha-D-mannose; 3-Deoxy-D-glycero-D-galacto-non-2-ulopyranosonate; N-Acetylmuramic acid alpha-1-phosphate; 3-Deoxy-D-glycero-D-galacto-non-2-ulopyranosonate 9-phosphate; CMP-3-deoxy-D-glycero-D-galacto-non-2-ulopyranosonate; alpha-D-Galactosamine 1-phosphate

This pathway is Amino sugar and nucleotide sugar metabolism - Streptococcus pneumoniae A026 (serotype 19F).
KEGG pathway spnn00520
Class: Metabolism > Carbohydrate metabolism

## Modules complete in this genome
- UDP-Glc biosynthesis, Glc => UDP-Glc (M00549)
- UDP-Gal biosynthesis, Gal => UDP-Gal (M00554)
- UDP-GlcNAc biosynthesis, prokaryotes, Fru-6P => UDP-GlcNAc (M00909)
- UDP-MurNAc biosynthesis, Fru-6P => UDP-MurNAc (M00995)

## Related pathways
- Glycolysis / Gluconeogenesis; Pentose and glucuronate interconversions; Fructose and mannose metabolism; Galactose metabolism; Ascorbate and aldarate metabolism; Starch and sucrose metabolism; Polyketide sugar unit biosynthesis; Acarbose and validamycin biosynthesis; Peptidoglycan biosynthesis
